Synthesis and degradation of ketone bodies in Solitalea canadensis DSM 3403
Subsystem of KBase model GCF_000242635.2, a genome-scale metabolic model of Solitalea canadensis DSM 3403. It holds 3 reactions and 4 genes.
The model file names no subsystems; reactions are grouped by the subsystem or pathway that their identifiers have in BiGG, VMH, KEGG or MetaCyc, so a group may be only a fragment of its pathway.

reaction | equation | compartment | EC | gene rule | PMID
(R)-3-Hydroxybutanoate:NAD+ oxidoreductase | NAD + (R)-3-Hydroxybutanoate ⇌ NADH + H+ + Acetoacetate | cytosol | 1.1.1.30 | SOLCA_RS08015 | -
succinyl-CoA:acetoacetate CoA-transferase | Succinyl-CoA + Acetoacetate ⇌ Succinate + Acetoacetyl-CoA | cytosol | 2.8.3.5 | SOLCA_RS09870 or SOLCA_RS09875 | -
(S)-3-hydroxy-3-methylglutaryl-CoA acetoacetate-lyase (acetyl-CoA-forming) | HMG-CoA ⇌ Acetyl-CoA + Acetoacetate | cytosol | 4.1.3.4 | SOLCA_RS11245 | -

Genes: SOLCA_RS09870, SOLCA_RS09875, SOLCA_RS08015, SOLCA_RS11245